Cardiolipin Biosynthesis CL(15:0/18:0/23:0/a-25:0) (SMP0299857)

Organism: Mus musculus
Category: Metabolite Pathway / Metabolic

Summary:
Cardiolipin (CL) is an important component of the inner mitochondrial membrane where it constitutes about 20% of the total lipid composition. It is essential for the optimal function of numerous enzymes that are involved in mitochondrial energy metabolism (Wikipedia). Cardiolipin biosynthesis occurs mainly in the mitochondria, but there also exists an alternative synthesis route for CDP-diacylglycerol that takes place in the endoplasmic reticulum. This second route may supplement this pathway. All membrane-localized enzymes are coloured dark green in the image. First, dihydroxyacetone phosphate (or glycerone phosphate) from glycolysis is used by the cytosolic enzyme glycerol-3-phosphate dehydrogenase [NAD(+)] to synthesize sn-glycerol 3-phosphate. Second, the mitochondrial outer membrane enzyme glycerol-3-phosphate acyltransferase esterifies an acyl-group to the sn-1 position of sn-glycerol 3-phosphate to form 1-acyl-sn-glycerol 3-phosphate (lysophosphatidic acid or LPA). Third, the enzyme 1-acyl-sn-glycerol-3-phosphate acyltransferase converts LPA into phosphatidic acid (PA or 1,2-diacyl-sn-glycerol 3-phosphate) by esterifying an acyl-group to the sn-2 position of the glycerol backbone. PA is then transferred to the inner mitochondrial membrane to continue cardiolipin synthesis. Fourth, magnesium-dependent phosphatidate cytidylyltransferase catalyzes the conversion of PA into CDP-diacylglycerol. Fifth, CDP-diacylglycerol--glycerol-3-phosphate 3-phosphatidyltransferase synthesizes phosphatidylglycerophosphate (PGP). Sixth, phosphatidylglycerophosphatase and protein-tyrosine phosphatase dephosphorylates PGP to form phosphatidylglycerol (PG). Last, cardiolipin synthase catalyzes the synthesis of cardiolipin by transferring a phosphatidyl group from a second CDP-diacylglycerol to PG. It requires a divalent metal cation cofactor.

Reactions among these elements:
1. Dihydroxyacetone phosphate + NADH => Glycerol 3-phosphate + NAD; enzyme: Glycerol-3-phosphate dehydrogenase [NAD(+)], cytoplasmic (Gpd1)
2. CDP-DG(15:0/15:0) + Glycerol 3-phosphate => PGP(15:0/15:0) + Cytidine monophosphate; enzyme: CDP-diacylglycerol--glycerol-3-phosphate 3-phosphatidyltransferase, mitochondrial

Proteins:
Glycerol-3-phosphate dehydrogenase [NAD(+)], cytoplasmic (Gpd1, P13707); Glycerol-3-phosphate dehydrogenase [NAD(+)], cytoplasmic (Gpd1, Q5DTS5); 1-Acyl-sn-glycerol-3-phosphate acyltransferase epsilon (Agpat5, Q9D1E8); 1-acyl-sn-glycerol-3-phosphate acyltransferase epsilon (Agpat5, Q8CGN6); Phosphatidate cytidylyltransferase 2 (Cds2, Q99L43); Phosphatidate cytidylyltransferase 2 (Cds2, Q6NSU1); CDP-diacylglycerol--glycerol-3-phosphate 3-phosphatidyltransferase, mitochondrial (Pgs1, Q8BHF7); CDP-diacylglycerol--glycerol-3-phosphate 3-phosphatidyltransferase, mitochondrial (Pgs1, Q8R4R7); Phosphatidylglycerophosphatase and protein-tyrosine phosphatase 1 (Ptpmt1, Q66GT5); Phosphatidylglycerophosphatase and protein-tyrosine phosphatase 1 (Ptpmt1, Q9D622); Glycerol-3-phosphate acyltransferase; Cardiolipin synthase

Genes in the diagram:
Gpam, Crls1

Metabolites:
CDP-DG(15:0/15:0); Coenzyme A; Cytidine monophosphate; Cytidine triphosphate; Dihydroxyacetone phosphate; Glycerol 3-phosphate; Hydrogen Ion; LysoPA(15:0/0:0); NAD; NADH; Oleoyl-CoA; PA(15:0/15:0); PG(16:0/16:0); PGP(15:0/15:0); Phosphate; Pyrophosphate; Tetradecanoyl-CoA ; Water

References:
PMID 3027100, PMID 3755721, PMID 3015943, PMID 1721057, PMID 16682971, PMID 16141072